A KEGG organism pathway
Organism: Canis lupus dingo (dingo) (Eukaryotes > Animals > Mammals > Carnivora)
The steps and any description are KEGG's general ones. This genome's genes are matched to them by orthology.

## Interactions and regulation (reference wiring, genes placed by orthology)
* The complex of VCL + TLN1/TLN2 activates ACTB/ACTG1/112653534 [ACTB_G1].
* The complex of ITGA5 + ITGB1 activates SRC and PTK2.
* The complex of ITGA5 + ITGB1 binds ACTN4/ACTN1, ILK and TLN1/TLN2.
* TLN1/TLN2 binds VCL.
* ILK activates ACTB/ACTG1/112653534 [ACTB_G1].
* ACTN4/ACTN1 activates ACTB/ACTG1/112653534 [ACTB_G1].
* PTK2 binds TLN1/TLN2.
* PTK2 activates CTTN/HCLS1, the complex of BCAR1 + CRKL/CRK and PXN by phosphorylation.
* PTK2 indirectly activates RHOA/112651615 [RHOA].
* RHOA/112651615 [RHOA] activates DIAPH1 and ROCK1/ROCK2.
* DIAPH1 indirectly activates ACTB/ACTG1/112653534 [ACTB_G1].
* ROCK1/ROCK2 activates MYL2 group (MYL2, MYL5, MYL7, MYL9, MYL10, MYL11, 112648013 [MYL12], 112648016 [MYL12], 112652250 [MYL12], 112655917 [MYL12]) by phosphorylation.
* MYL2 group indirectly activates ACTB/ACTG1/112653534 [ACTB_G1].
* PXN activates the complex of BCAR1 + CRKL/CRK.
* PXN indirectly activates CDC42 group (CDC42, 112660852 [CDC42], 112672066 [CDC42], 112675684 [CDC42]).
* The complex of BCAR1 + CRKL/CRK activates ELMO1/ELMO2.
* CTTN/HCLS1 activates CRKL/CRK and ACTR2 group (ACTR2, ACTR3, ACTR3B, ARPC5, ARPC5L, ARPC4, ARPC3, ARPC1B, ARPC1A, ARPC2, 112678008 [ARPC3]).
* ACTR2 group activates ACTB/ACTG1/112653534 [ACTB_G1].
* SRC binds TLN1/TLN2.
* SRC activates CTTN/HCLS1, the complex of BCAR1 + CRKL/CRK and PXN by phosphorylation.
* SRC indirectly activates RHOA/112651615 [RHOA].
* The complex of DOCK1 + ELMO1/ELMO2 activates RAC1.
* RAC1 activates WASF1/WASF2.
* WASF1/WASF2 activates ACTR2 group.
* CDC42 group binds WASL.
* WASL activates ACTR2 group.
* WASL binds VCL.
* VCL binds PFN1 group (PFN1, PFN3, PFN2, PFN4, 112652556 [PFN]).
* 1-Phosphatidyl-1D-myo-inositol 5-phosphate activates 112661500 [EGFR].
* 112661500 [EGFR] activates PIK3CD group (PIK3CD, PIK3CB, PIK3CA, PIK3R3, PIK3R1, PIK3R2).
* PIK3CD group activates Phosphatidylinositol-3,4,5-trisphosphate.
* Phosphatidylinositol-3,4,5-trisphosphate activates CYTH2 group (CYTH2, CYTH3, CYTH4, CYTH1) and AKT2/AKT3/AKT1.
* CYTH2 group activates ARF6.
* ARF6 activates 112652968 [ARF1_2]/125755947 [ARF1_2].
* 112652968 [ARF1_2]/125755947 [ARF1_2] activates WASF1/WASF2.
* AKT2/AKT3/AKT1 activates MDM2 by phosphorylation.
* AKT2/AKT3/AKT1 indirectly activates RPS6KB1/RPS6KB2 by phosphorylation.
* AKT2/AKT3/AKT1 inhibits FOXO1 group (FOXO1, FOXO3, FOXO4, FOXO6) and GSK3A/GSK3B by phosphorylation.
* MDM2 inhibits TP53.
* TP53 induces expression of BCL2L1 and BCL2.
* ATM activates TP53.
* PLCB3 group (PLCB3, PLCB4, PLCB1, PLCB2, PLCD3, PLCD4, PLCD1, PLCE1, PLCG1, PLCG2, PLCZ1) activates D-myo-Inositol 1,4,5-trisphosphate.
* D-myo-Inositol 1,4,5-trisphosphate activates ITPR1/ITPR2/ITPR3.
* ITPR1/ITPR2/ITPR3 activates Calcium cation.
* Calcium cation activates CAST.
* CAST inhibits the complex of CAPNS1 + CAPN1/CAPN2.
* CAPN1/CAPN2 inhibits TP53 by phosphorylation.
* BNIP3 activates PPID.
* The complex of HK3 group (HK3, HKDC1, HK1, HK2) + VDAC1/112671433 [VDAC1] indirectly inhibits BAX.
* BAX indirectly activates 112653556 [CYC]/112670591 [CYC]/112678206 [CYC].
* IL1B activates IL1R1.
* IL1R1 indirectly activates TRAF6.
* TRAF6 activates the complex of TAB1/TAB2/TAB3 + MAP3K7.
* The complex of TAB1/TAB2/TAB3 + MAP3K7 activates CHUK/IKBKB by phosphorylation.
* Lipopolysaccharide activates CD14.
* CD14 activates TLR4.
* TLR4 indirectly activates TRAF6.
* CASP4 indirectly activates IL1B and IL18.
* TNF activates TNFRSF1A.
* TNFRSF1A activates the complex of TRAF2/TRAF5 + RIPK1 + TRADD.
* The complex of TRAF2/TRAF5 + RIPK1 + TRADD activates the complex of TAB1/TAB2/TAB3 + MAP3K7.
* TLR5 indirectly activates TRAF6.
* The complex of UBE2N group (UBE2N, 112642084 [UBE2N], 112644271 [UBE2N], 112650709 [UBE2N], 112651867 [UBE2N], 112655336 [UBE2N], 112661176 [UBE2N], 112668766 [UBE2N], 112669092 [UBE2N], 112670101 [UBE2N], 112674795 [UBE2N]) + UBE2V1 group (UBE2V1, UBE2V2, 112649217 [UBE2V], 112655355 [UBE2V], 112665539 [UBE2V]) activates TRAF2/TRAF5 by ubiquitination.
* TNIP1 inhibits IKBKG.
* The complex of CHUK/IKBKB + IKBKG phosphorylates NFKBIA/NFKBIB.
* NFKBIA/NFKBIB dissociates from the complex of NFKB1 + RELA.
* The complex of NFKB1 + RELA induces expression of TNF, CXCL8 and TIFA.
* The complex of RBX1 group (RBX1, CUL1, SKP1, 112659018 [SKP1], 112664262 [SKP1]) + FBXW11/BTRC + UBE2D3/UBE2D1/UBE2D2 activates NFKBIA/NFKBIB by ubiquitination.
* U2AF1L4/U2AF1 induces expression of CXCL8, CCL5, CSF2 and IL1B.
* Diacylglycerol activates PRKCD/PRKCE/PRKCQ.
* PRKCD/PRKCE/PRKCQ indirectly activates TRAF2.
* TRAF2 activates RIPK1.
* RIPK1 activates the complex of TAB1/TAB2/TAB3 + MAP3K7.
* The complex of RBCK1 + RNF31 + SHARPIN activates RIPK1 by ubiquitination.
* Diacylglycerol indirectly activates the complex of BCL10 + MALT1.
* The complex of BCL10 + MALT1 activates TRAF6.
* D-glycero-beta-D-manno-Heptose 1,7-bisphosphate indirectly activates TIFA.
* TIFA activates TRAF6.
* The complex of UBE2V1 group + UBE2N group activates TRAF6.
* The complex of NOD1 + ARHGEF2 activates RIPK2.
* RIPK2 activates CHUK/IKBKB by phosphorylation.
* RIPK2 indirectly activates MAPK10/MAPK9/MAPK8.
* RIPK2 indirectly induces expression of BCL2.
* BCL2 inhibits PPID.
* MAPK10/MAPK9/MAPK8 activates JUN by phosphorylation.
* CGAS activates STING1 via Cyclic GMP-AMP.
* 112652968 [ARF1_2]/125755947 [ARF1_2] activates STING1.
* STING1 activates TBK1.
* TBK1 activates IRF3.
* IRF3 induces expression of IFNB1.
* MAPK3/MAPK1/112669083 [ERK] activates RPS6KA5 by phosphorylation.
* RPS6KA5 activates H3-4 group (H3-4, 112643493 [H3], 112644077 [H3], 112648813 [H3], 112656766 [H3], 112664031 [H3], 112671698 [H3], 112672812 [H3], 112674380 [H3], 112674381 [H3], 112674382 [H3], 112674397 [H3], 112674402 [H3], 112674419 [H3], 112674420 [H3], 112674463 [H3], 118349963 [H3], 118353423 [H3], 125752084 [H3]) and CBX3/112662372 [CBX3]/112668423 [CBX3] by phosphorylation.
* H3-4 group induces expression of CXCL8.
* CBX3/112662372 [CBX3]/112668423 [CBX3] induces expression of CXCL8.
* The complex of ATG16L1 + ATG5 + ATG12 activates MAP1LC3B/MAP1LC3C/MAP1LC3A.
* MYD88 indirectly activates TBK1.
* RRAGA group (RRAGA, RRAGB, RRAGC, RRAGD) activates MTOR/RPTOR/AKT1S1.
* 1-Phosphatidyl-1D-myo-inositol 3-phosphate binds WIPI2/WIPI1.
* WIPI2/WIPI1 binds TECPR1.
* TECPR1 binds ATG5.
* MAP1LC3B/MAP1LC3C/MAP1LC3A binds SQSTM1 and CALCOCO2.
* CALCOCO2 binds UBA52 group (UBA52, RPS27A, UBB, UBC, 112652755 [RP-L40e], 112649234 [RP-S27Ae], 112670842 [RP-S27Ae]) and SEPTIN2 group (SEPTIN2, SEPTIN12, SEPTIN3, SEPTIN9, SEPTIN11, SEPTIN6, SEPTIN8, SEPTIN7, 112644479 [SEPT2]).
* SQSTM1 binds UBA52 group and SEPTIN2 group.
* C3 is linked to ATG16L1 (relation type not given).
* ATG16L1 is linked to MAP1LC3B/MAP1LC3C/MAP1LC3A (relation type not given).
* FNBP1L/FNBP1 indirectly inhibits SQSTM1 and CALCOCO2.
* GLMN inhibits NLRP3.
* NLRP3 activates PYCARD.

## Genes
* HK3 (112651170): hexokinase-3 isoform X2 [K00844; EC 2.7.1.1]
* HKDC1 (112651623): hexokinase HKDC1 [K00844; EC 2.7.1.1]
* HK1 (112651928): hexokinase-1 isoform X2 [K00844; EC 2.7.1.1]
* HK2 (112664264): hexokinase-2 [K00844; EC 2.7.1.1]
* PIK3C3 (112647820): phosphatidylinositol 3-kinase catalytic subunit type 3 isoform X1 [K00914; EC 2.7.1.137]
* PIK3CD (112646871): phosphatidylinositol 4,5-bisphosphate 3-kinase catalytic subunit delta isoform isoform X5 [K00922; EC 2.7.1.153]
* PIK3CB (112661215): phosphatidylinositol 4,5-bisphosphate 3-kinase catalytic subunit beta isoform [K00922; EC 2.7.1.153]
* PIK3CA (112662621): phosphatidylinositol 4,5-bisphosphate 3-kinase catalytic subunit alpha isoform [K00922; EC 2.7.1.153]
* PLCG1 (112673956): 1-phosphatidylinositol 4,5-bisphosphate phosphodiesterase gamma-1 isoform X3 [K01116; EC 3.1.4.11]
* CAPN1 (112659212): calpain-1 catalytic subunit [K01367; EC 3.4.22.52]
* BAX (112645177): apoptosis regulator BAX [K02159]
* BCL2 (112644027): apoptosis regulator Bcl-2 isoform X2 [K02161]
* NFKB1 (112644595): nuclear factor NF-kappa-B p105 subunit isoform X3 [K02580]
* NFKBIB (112645503): NF-kappa-B inhibitor beta isoform X1 [K02581]
* PIK3R3 (112642563): phosphatidylinositol 3-kinase regulatory subunit gamma isoform X1 [K02649]
* PIK3R1 (112660199): phosphatidylinositol 3-kinase regulatory subunit alpha isoform X1 [K02649]
* PIK3R2 (112666735): phosphatidylinositol 3-kinase regulatory subunit beta [K02649]
* RIPK1 (112659329): receptor-interacting serine/threonine-protein kinase 1 [K02861; EC 2.7.11.1]
* 112652755: ubiquitin-60S ribosomal protein L40-like [K02927]
* UBA52 (112666759): ubiquitin-60S ribosomal protein L40 isoform X2 [K02927]
* 112649234: ubiquitin-40S ribosomal protein S27a-like [K02977]
* 112670842: ubiquitin-40S ribosomal protein S27a-like [K02977]
* RPS27A (112672414): ubiquitin-40S ribosomal protein S27a isoform X1 [K02977]
* GSK3B (112677588): glycogen synthase kinase-3 beta isoform X3 [K03083; EC 2.7.11.26]
* SKP1 (112650539): S-phase kinase-associated protein 1 [K03094]
* 112659018: S-phase kinase-associated protein 1-like [K03094]
* 112664262: S-phase kinase-associated protein 1-like [K03094]
* TNF (112641287): tumor necrosis factor [K03156]
* TNFRSF1A (112669080): tumor necrosis factor receptor superfamily member 1A isoform X2 [K03158]
* TRADD (112646480): tumor necrosis factor receptor type 1-associated DEATH domain protein isoform X1 [K03171]
* TRAF2 (112677465): TNF receptor-associated factor 2 isoform X2 [K03173; EC 2.3.2.27]
* TRAF6 (112663495): TNF receptor-associated factor 6 [K03175; EC 2.3.2.27]
* CUL1 (112651078): cullin-1 [K03347]
* FBXW11 (112651235): F-box/WD repeat-containing protein 11 isoform X1 [K03362]
* BTRC (112672220): F-box/WD repeat-containing protein 1A isoform X1 [K03362]
* CAPN2 (112648848): calpain-2 catalytic subunit isoform X2 [K03853; EC 3.4.22.53]
* RBX1 (112667276): E3 ubiquitin-protein ligase RBX1 isoform X1 [K03868; EC 2.3.2.32]
* C3 (112666383): complement C3 [K03990]
* CAST (112653118): calpastatin [K04281]
* 112661500: epidermal growth factor receptor isoform X1 [K04361; EC 2.7.10.1]
* MAPK3 (112640050): mitogen-activated protein kinase 3 isoform X1 [K04371; EC 2.7.11.24]
* 112669083: mitogen-activated protein kinase 3-like [K04371; EC 2.7.11.24]
* MAPK1 (112677029): mitogen-activated protein kinase 1 [K04371; EC 2.7.11.24]
* IL1R1 (112669932): interleukin-1 receptor type 1 isoform X1 [K04386]
* CD14 (112658985): monocyte differentiation antigen CD14 [K04391]
* RAC1 (112646333): ras-related C3 botulinum toxin substrate 1 isoform X2 [K04392]
* CDC42 (112659940): cell division control protein 42 homolog isoform X1 [K04393]
* 112660852: cell division control protein 42 homolog [K04393]
* 112672066: cell division control protein 42 homolog [K04393]
* 112675684: cell division control protein 42 homolog [K04393]
* CASP4 (112671423): caspase-4 isoform X1 [K04394; EC 3.4.22.57, 3.4.22.64]
* TAB1 (112667628): TGF-beta-activated kinase 1 and MAP3K7-binding protein 1 isoform X2 [K04403]
* TAB2 (112644286): TGF-beta-activated kinase 1 and MAP3K7-binding protein 2 isoform X2 [K04404]
* MAP3K7 (112658720): mitogen-activated protein kinase kinase kinase 7 isoform X1 [K04427; EC 2.7.11.25]
* CRKL (112677012): crk-like protein isoform X1 [K04438]
* CRK (112677583): adapter molecule crk isoform X1 [K04438]
* MAPK10 (112645941): mitogen-activated protein kinase 10 isoform X1 [K04440; EC 2.7.11.24]
* MAPK9 (112659577): mitogen-activated protein kinase 9 isoform X1 [K04440; EC 2.7.11.24]
* MAPK8 (112671968): mitogen-activated protein kinase 8 isoform X3 [K04440; EC 2.7.11.24]
* MAPK14 (112641479): mitogen-activated protein kinase 14 isoform X1 [K04441; EC 2.7.11.24]
* MAPK13 (112641481): mitogen-activated protein kinase 13 [K04441; EC 2.7.11.24]
* MAPK11 (112665560): mitogen-activated protein kinase 11 isoform X3 [K04441; EC 2.7.11.24]
* MAPK12 (112665622): mitogen-activated protein kinase 12 isoform X2 [K04441; EC 2.7.11.24]
* RPS6KA5 (112656869): ribosomal protein S6 kinase alpha-5 isoform X1 [K04445; EC 2.7.11.1]
* JUN (112647115): transcription factor Jun [K04448]
* TP53 (112647438): cellular tumor antigen p53 [K04451]
* AKT2 (112645463): RAC-beta serine/threonine-protein kinase isoform X1 [K04456; EC 2.7.11.1]
* AKT3 (112648737): RAC-gamma serine/threonine-protein kinase isoform X1 [K04456; EC 2.7.11.1]
* AKT1 (112658031): RAC-alpha serine/threonine-protein kinase [K04456; EC 2.7.11.1]
* CHUK (112672189): inhibitor of nuclear factor kappa-B kinase subunit alpha isoform X1 [K04467; EC 2.7.11.10]
* 112651615: LOW QUALITY PROTEIN: transforming protein RhoA-like [K04513]
* RHOA (112665784): transforming protein RhoA isoform X2 [K04513]
* ROCK1 (112647981): rho-associated protein kinase 1 isoform X1 [K04514; EC 2.7.11.39]
* IL1B (112664386): interleukin-1 beta [K04519]
* BCL2L1 (112673768): bcl-2-like protein 1 [K04570]
* RPS6KB1 (112655510): ribosomal protein S6 kinase beta-1 isoform X1 [K04688; EC 2.7.11.1]
* RPS6KB2 (112659290): ribosomal protein S6 kinase beta-2 isoform X1 [K04688; EC 2.7.11.1]
* ATM (112671393): serine-protein kinase ATM isoform X1 [K04728; EC 2.7.11.1]
* MYD88 (112668882): myeloid differentiation primary response protein MyD88 [K04729]
* NFKBIA (112657364): NF-kappa-B inhibitor alpha [K04734]
* RELA (112659193): transcription factor p65 isoform X1 [K04735]
* ITPR1 (112662581): inositol 1,4,5-trisphosphate receptor type 1 isoform X1 [K04958]
* ITPR2 (112665544): inositol 1,4,5-trisphosphate receptor type 2 isoform X1 [K04959]
* ITPR3 (112641421): inositol 1,4,5-trisphosphate receptor type 3 isoform X3 [K04960]
* TBK1 (112677914): serine/threonine-protein kinase TBK1 isoform X2 [K05410; EC 2.7.11.10]
* IRF3 (112645138): interferon regulatory factor 3 isoform X1 [K05411]
* IFNB1 (112650215): interferon beta [K05415]
* CSF2 (112650098): granulocyte-macrophage colony-stimulating factor [K05427]
* IL18 (112671334): LOW QUALITY PROTEIN: interleukin-18 [K05482]
* ACTB (112646354): actin, cytoplasmic 1 isoform X1 [K05692]
* 112653534: actin, cytoplasmic 2-like [K05692]
* ACTG1 (112672928): actin, cytoplasmic 2 [K05692]
* ACTN4 (112645512): alpha-actinin-4 isoform X1 [K05699]
* ACTN1 (112658028): alpha-actinin-1 isoform X1 [K05699]
* VCL (112651562): vinculin isoform X2 [K05700]
* SRC (112673919): proto-oncogene tyrosine-protein kinase Src isoform X1 [K05704; EC 2.7.10.2]
* ITGB1 (112679018): integrin beta-1 isoform X2 [K05719]
* PTK2 (112662017): focal adhesion kinase 1 isoform X1 [K05725; EC 2.7.10.2]
* BCAR1 (112646654): breast cancer anti-estrogen resistance protein 1 isoform X1 [K05726]
* DIAPH1 (112658944): protein diaphanous homolog 1 isoform X1 [K05740]
* WASF2 (112660680): wiskott-Aldrich syndrome protein family member 2 [K05748]
* WASF1 (112658705): wiskott-Aldrich syndrome protein family member 1 isoform X1 [K05753]
* ARPC5 (112648485): actin-related protein 2/3 complex subunit 5 [K05754]
* ARPC5L (112677193): actin-related protein 2/3 complex subunit 5-like protein [K05754]
* ARPC4 (112662110): actin-related protein 2/3 complex subunit 4 [K05755]
* ARPC3 (112676527): actin-related protein 2/3 complex subunit 3 isoform X1 [K05756]
* 112678008: actin-related protein 2/3 complex subunit 3-like [K05756]
* ARPC1B (112646289): actin-related protein 2/3 complex subunit 1B [K05757]
* ARPC1A (112646290): actin-related protein 2/3 complex subunit 1A [K05757]
* ARPC2 (112656304): actin-related protein 2/3 complex subunit 2 [K05758]
* PFN1 (112647537): profilin-1 [K05759]
* PFN3 (112651366): profilin-3 [K05759]
* 112652556: profilin-1-like [K05759]
* PFN2 (112652570): profilin-2 isoform X1 [K05759]
* PFN4 (112664711): profilin-4 [K05759]
* PXN (112676659): paxillin isoform X5 [K05760]
* PLCD3 (112655569): 1-phosphatidylinositol 4,5-bisphosphate phosphodiesterase delta-3 isoform X1 [K05857; EC 3.1.4.11]
* PLCD4 (112656451): 1-phosphatidylinositol 4,5-bisphosphate phosphodiesterase delta-4 isoform X1 [K05857; EC 3.1.4.11]
* PLCD1 (112668762): 1-phosphatidylinositol 4,5-bisphosphate phosphodiesterase delta-1 isoform X2 [K05857; EC 3.1.4.11]
* PLCB3 (112659377): 1-phosphatidylinositol 4,5-bisphosphate phosphodiesterase beta-3 isoform X1 [K05858; EC 3.1.4.11]
* PLCB4 (112673608): 1-phosphatidylinositol 4,5-bisphosphate phosphodiesterase beta-4 isoform X2 [K05858; EC 3.1.4.11]
* PLCB1 (112673609): 1-phosphatidylinositol 4,5-bisphosphate phosphodiesterase beta-1 isoform X1 [K05858; EC 3.1.4.11]
* PLCB2 (112676127): 1-phosphatidylinositol 4,5-bisphosphate phosphodiesterase beta-2 isoform X5 [K05858; EC 3.1.4.11]
* PLCG2 (112646723): 1-phosphatidylinositol 4,5-bisphosphate phosphodiesterase gamma-2 [K05859; EC 3.1.4.11]
* PLCE1 (112672092): 1-phosphatidylinositol 4,5-bisphosphate phosphodiesterase epsilon-1 isoform X3 [K05860; EC 3.1.4.11]
* PLCZ1 (112665456): LOW QUALITY PROTEIN: 1-phosphatidylinositol 4,5-bisphosphate phosphodiesterase zeta-1 [K05861; EC 3.1.4.11]
* 112671433: LOW QUALITY PROTEIN: voltage-dependent anion-selective channel protein 1-like [K05862]
* VDAC1 (118350204): voltage-dependent anion-selective channel protein 1 [K05862]
* PPID (112654797): peptidyl-prolyl cis-trans isomerase D [K05864; EC 5.2.1.8]
* PRKCD (112665911): protein kinase C delta type isoform X3 [K06068; EC 2.7.11.13]
* CTTN (112663195): src substrate cortactin isoform X4 [K06106]
* HCLS1 (112677440): hematopoietic lineage cell-specific protein [K06106]
* CD44 (112663469): CD44 antigen isoform X2 [K06256]
* TLN1 (112650160): talin-1 isoform X1 [K06271]
* TLN2 (112675814): talin-2 isoform X1 [K06271]
* ILK (112667559): integrin-linked protein kinase isoform X1 [K06272; EC 2.7.11.1]
* ITGA5 (112667148): integrin alpha-5 isoform X1 [K06484]
* MDM2 (112677878): E3 ubiquitin-protein ligase Mdm2 isoform X1 [K06643; EC 2.3.2.27]
* UBE2D3 (112644563): ubiquitin-conjugating enzyme E2 D3 isoform X2 [K06689; EC 2.3.2.23]
* UBE2D1 (112651160): ubiquitin-conjugating enzyme E2 D1 isoform X1 [K06689; EC 2.3.2.23]
* UBE2D2 (112658849): ubiquitin-conjugating enzyme E2 D2 isoform X2 [K06689; EC 2.3.2.23]
* FOXO1 (112669362): forkhead box protein O1 [K07201]
* MTOR (112678102): serine/threonine-protein kinase mTOR [K07203; EC 2.7.11.1]
* RPTOR (112672911): regulatory-associated protein of mTOR isoform X1 [K07204]
* IKBKB (112656000): inhibitor of nuclear factor kappa-B kinase subunit beta isoform X2 [K07209; EC 2.7.11.10]
* IKBKG (112668352): NF-kappa-B essential modulator isoform X6 [K07210]
* BCL10 (112640960): B-cell CLL/lymphoma 10 [K07368]
* MALT1 (112643432): mucosa-associated lymphoid tissue lymphoma translocation protein 1 [K07369; EC 3.4.22.-]
* 112652968: ADP-ribosylation factor 2 [K07937]
* 125755947: ADP-ribosylation factor 1-like [K07937]
* ARF6 (112657072): ADP-ribosylation factor 6 [K07941]
* PIK3R4 (112661148): phosphoinositide 3-kinase regulatory subunit 4 isoform X1 [K08333; EC 2.7.11.1]
* BECN2 (112648727): beclin-2 isoform X1 [K08334]
* BECN1 (112655399): beclin-1 isoform X1 [K08334]
* ATG12 (112659624): ubiquitin-like protein ATG12 isoform X1 [K08336]
* ATG5 (112658362): autophagy protein 5 isoform X1 [K08339]
* CAPNS1 (112643601): calpain, small subunit 1 [K08583]
* NOD1 (112670664): nucleotide-binding oligomerization domain-containing protein 1 [K08727]
* 112653556: cytochrome c [K08738]
* 112670591: cytochrome c [K08738]
* 112678206: cytochrome c [K08738]
* UBB (112647300): polyubiquitin-B [K08770]
* UBC (112676440): polyubiquitin-C isoform X1 [K08770]
* GSK3A (112645392): glycogen synthase kinase-3 alpha [K08822; EC 2.7.11.26]
* RIPK2 (112650841): receptor-interacting serine/threonine-protein kinase 2 isoform X1 [K08846; EC 2.7.11.1]
* FOXO3 (112658587): forkhead box protein O3 [K09408]
* TRAF5 (112648366): TNF receptor-associated factor 5 [K09849]
* CXCL8 (112652282): interleukin-8 [K10030]
* TLR4 (112650004): toll-like receptor 4 isoform X1 [K10160]
* TLR5 (112642928): toll-like receptor 5 isoform X2 [K10168]
* MYL2 (112676544): myosin regulatory light chain 2, ventricular/cardiac muscle isoform isoform X1 [K10351]
* MAP1LC3B (112646796): microtubule-associated proteins 1A/1B light chain 3B isoform X2 [K10435]
* MAP1LC3C (112648728): microtubule-associated proteins 1A/1B light chain 3C [K10435]
* MAP1LC3A (112673844): microtubule-associated proteins 1A/1B light chain 3A [K10435]
* 112642084: ubiquitin-conjugating enzyme E2 N-like [K10580; EC 2.3.2.23]
* 112644271: ubiquitin-conjugating enzyme E2 N [K10580; EC 2.3.2.23]
* 112650709: ubiquitin-conjugating enzyme E2 N-like [K10580; EC 2.3.2.23]
* 112651867: ubiquitin-conjugating enzyme E2 N-like [K10580; EC 2.3.2.23]
* UBE2N (112654351): ubiquitin-conjugating enzyme E2 N [K10580; EC 2.3.2.23]
* 112655336: ubiquitin-conjugating enzyme E2 N-like [K10580; EC 2.3.2.23]
* 112661176: ubiquitin-conjugating enzyme E2 N-like [K10580; EC 2.3.2.23]
* 112668766: ubiquitin-conjugating enzyme E2 N-like [K10580; EC 2.3.2.23]
* 112669092: ubiquitin-conjugating enzyme E2 N-like [K10580; EC 2.3.2.23]
* 112670101: ubiquitin-conjugating enzyme E2 N-like [K10580; EC 2.3.2.23]
* 112674795: ubiquitin-conjugating enzyme E2 N-like [K10580; EC 2.3.2.23]
* RBCK1 (112673740): ranBP-type and C3HC4-type zinc finger-containing protein 1 isoform X1 [K10630; EC 2.3.2.31]
* 112649217: ubiquitin-conjugating enzyme E2 variant 1-like [K10704]
* 112655355: LOW QUALITY PROTEIN: ubiquitin-conjugating enzyme E2 variant 2-like [K10704]
* 112665539: ubiquitin-conjugating enzyme E2 variant 2-like [K10704]
* UBE2V1 (112674109): ubiquitin-conjugating enzyme E2 variant 1 isoform X2 [K10704]
* UBE2V2 (112678420): ubiquitin-conjugating enzyme E2 variant 2 isoform X4 [K10704]
* 112643493: histone H3.3A-like [K11253]
* 112644077: histone H3.3A-like [K11253]
* 112648813: histone H3.3A [K11253]
* 112656766: histone H3.1 [K11253]
* 112664031: uncharacterized protein LOC112664031 [K11253]
* H3-4 (112665316): LOW QUALITY PROTEIN: histone H3.1t [K11253]
* 112671698: histone H3.3A-like [K11253]
* 112672812: histone H3.3A [K11253]
* 112674380: histone H3.1 [K11253]
* 112674381: histone H3.1 [K11253]
* 112674382: histone H3.1 [K11253]
* 112674397: uncharacterized protein LOC112674397 [K11253]
* 112674402: LOW QUALITY PROTEIN: uncharacterized protein LOC112674402 [K11253]
* 112674419: histone H3.1-like [K11253]
* 112674420: LOW QUALITY PROTEIN: uncharacterized protein LOC112674420 [K11253]
* 112674463: uncharacterized protein LOC112674463 [K11253]
* 118349963: LOW QUALITY PROTEIN: histone H3-4-like [K11253]
* 118353423: histone H3.1 [K11253]
* 125752084: histone H3 [K11253]
* 112662372: chromobox protein homolog 3-like [K11586]
* 112668423: chromobox protein homolog 3-like [K11586]
* CBX3 (112670606): chromobox protein homolog 3 isoform X1 [K11586]
* RNF31 (112657145): E3 ubiquitin-protein ligase RNF31 isoform X3 [K11974; EC 2.3.2.31]
* FOXO4 (112671815): forkhead box protein O4 [K12358]
* ELMO1 (112670727): engulfment and cell motility protein 1 [K12366]
* CCL5 (112655299): C-C motif chemokine 5 [K12499]
* STING1 (112658963): stimulator of interferon genes protein [K12654]
* MYL5 (112653394): myosin light chain 5 isoform X1 [K12753]
* MYL7 (112650716): myosin regulatory light chain 2, atrial isoform isoform X2 [K12754]
* MYL9 (112673894): myosin regulatory light polypeptide 9 [K12755]
* MYL10 (112646387): myosin regulatory light chain 10 isoform X1 [K12756]
* 112648013: myosin regulatory light polypeptide 9 [K12757]
* 112648016: myosin regulatory light chain 12B [K12757]
* 112652250: myosin regulatory light polypeptide 9-like [K12757]
* 112655917: myosin regulatory light polypeptide 9-like [K12757]
* MYL11 (112640089): myosin regulatory light chain 2, skeletal muscle isoform [K12758]
* ARHGEF2 (112648913): Rho guanine nucleotide exchange factor 2 [K12791]
* TAB3 (112654742): TGF-beta-activated kinase 1 and MAP3K7-binding protein 3 isoform X1 [K12793]
* PYCARD (112640139): apoptosis-associated speck-like protein containing a CARD isoform X1 [K12799]
* NLRP3 (112672706): NACHT, LRR and PYD domains-containing protein 3 isoform X1 [K12800]
* U2AF1L4 (112643604): splicing factor U2AF 35 kDa subunit [K12836]
* U2AF1 (112669183): splicing factor U2AF 35 kDa subunit [K12836]
* DOCK1 (112672498): dedicator of cytokinesis protein 1 isoform X1 [K13708]
* SQSTM1 (112659685): sequestosome-1 isoform X1 [K14381]
* BNIP3 (112672521): BCL2/adenovirus E1B 19 kDa protein-interacting protein 3 isoform X2 [K15464]
* AKT1S1 (112645125): proline-rich AKT1 substrate 1 isoform X1 [K16184]
* RRAGA (112649751): ras-related GTP-binding protein A [K16185]
* RRAGB (112673049): ras-related GTP-binding protein B isoform X1 [K16185]
* RRAGC (112642344): ras-related GTP-binding protein C isoform X1 [K16186]
* RRAGD (112658386): ras-related GTP-binding protein D [K16186]
* SEPTIN12 (112640416): septin-12 isoform X1 [K16938]
* SEPTIN3 (112666772): neuronal-specific septin-3 isoform X1 [K16938]
* SEPTIN9 (112672857): septin-9 isoform X1 [K16938]
* SEPTIN11 (112646842): septin-11 isoform X1 [K16939]
* SEPTIN6 (112649171): septin-6 isoform X5 [K16939]
* SEPTIN8 (112650251): septin-8 isoform X2 [K16939]
* 112644479: LOW QUALITY PROTEIN: septin-2-like [K16942]
* SEPTIN2 (112670036): septin-2 [K16942]
* SEPTIN7 (112670720): septin-7 isoform X2 [K16944]
* ACTR2 (112673687): actin-related protein 2 [K17260]
* ROCK2 (112664826): rho-associated protein kinase 2 isoform X1 [K17388; EC 2.7.11.39]
* CGAS (112658300): cyclic GMP-AMP synthase isoform X1 [K17834; EC 2.7.7.86]
* FOXO6 (112642279): forkhead box protein O6 [K17847]
* ATG14 (112657096): beclin 1-associated autophagy-related key regulator [K17889]
* ATG16L1 (112669920): autophagy-related protein 16-1 isoform X1 [K17890]
* WIPI2 (112646361): WD repeat domain phosphoinositide-interacting protein 2 isoform X2 [K17908]
* WIPI1 (112653018): WD repeat domain phosphoinositide-interacting protein 1 [K17908]
* TECPR1 (112646312): tectonin beta-propeller repeat-containing protein 1 [K17988]
* PRKCE (112671518): protein kinase C epsilon type isoform X1 [K18050; EC 2.7.11.13]
* PRKCQ (112658853): protein kinase C theta type isoform X1 [K18052; EC 2.7.11.13]
* CYTH2 (112645206): cytohesin [K18441]
* CYTH3 (112646330): cytohesin [K18441]
* CYTH4 (112668447): cytohesin [K18441]
* CYTH1 (112672876): cytohesin [K18441]
* ACTR3 (112648450): actin-related protein 3 [K18584]
* ACTR3B (112663288): actin-related protein 3B isoform X1 [K18584]
* ELMO2 (112674064): engulfment and cell motility protein 2 [K18985]
* FNBP1L (112640856): formin-binding protein 1 [K20121]
* FNBP1 (112677325): formin-binding protein 1 [K20121]
* SHARPIN (112662180): sharpin isoform X1 [K20894]
* CALCOCO2 (112655079): calcium-binding and coiled-coil domain-containing protein 2 isoform X1 [K21348]
* GLMN (112640871): glomulin [K23345]
* WASL (112675015): neural Wiskott-Aldrich syndrome protein isoform X1 [K23612]
* TIFA (112671673): TRAF-interacting protein with FHA domain-containing protein A [K23826]
* TNIP1 (112651952): TNFAIP3-interacting protein 1 [K23829]

Name of this pathway: Shigellosis - Canis lupus dingo (dingo)
KEGG pathway clud05131
Class: Human Diseases > Infectious disease: bacterial
